Reactions with no subsystem in an organism or community that the file does not name
Subsystem of procyoni_protein (tomstoten/bionetwork_project), a genome-scale metabolic model of an organism or community that the file does not name. It holds 108 reactions and 42 genes.
Gene identifiers with a prefix, such as mcas:AAW50_01890, appear to be sequence matches in KEGG and can belong to other species.

1. Dihydrolipoamide Dehydrogenase (rxn38078_c), EC 1.8.1.4
   NAD + Dihydrolipoamide ⇌ Lipoamide + NADH + H+  (cytosol)
   Genes: mcas:AAW50_01890 or mcy:MCYN_0508

2. PYRUVATEDECARB-RXN (rxn38276_c), EC 1.2.4.1
   Pyruvate + H+ + Lipoamide → CO2 + S-Acetyldihydrolipoamide  (cytosol)
   Genes: mcy:MCYN_0510 or mcy:MCYN_0511

3. 3'(2'),5'-BISPHOSPHATE-NUCLEOTIDASE-RXN (rxn32810_c), EC 3.1.3.7
   Adenosine 3-5-bisphosphate + H2O → Phosphate + AMP  (cytosol)
   Genes: aae:aq_1630 or mhh:MYM_0006 or dal:Dalk_2742 or lgy:T479_17565 or mhr:MHR_0007

4. [enzyme]-S-sulfanylcysteine:tRNA-uridine sulfurtransferase(ATP-hydrolysing) (rxn14132_c), EC 2.8.1.4
   tRNA uridine + C15812 + ATP ⇌ tRNA containing s2U + C15811 + PPi + AMP  (cytosol)
   Genes: mhr:MHR_0032

5. tRNA uridine 5-carboxymethylaminomethyl modification (rxn14208_c)
   5-Formyltetrahydrofolate + AH2 + Glycine + tRNA containing s2U ⇌ A + tRNA containing cnm5s2U + H2O + Tetrahydrofolate  (cytosol)
   Genes: mpu:MYPU_0130 or mco:MCJ_000040 or mans:FRW55_03465 or taf:THA_1678 or str:Sterm_4133 or ran:Riean_0111 or emar:D1013_13880

6. Hydrogen-selenide:(acceptor) oxidoreductase (rxn11986_c), EC 1.8.99.1
   3 H2O + Selenide + 3 A ⇌ 2 H+ + Selenite + 3 AH2  (cytosol)

7. Hydrogen selenide:NADP+ oxidoreductase (rxn06418_c), EC 1.8.1.2
   3 H2O + 3 NADPH + Selenide ⇌ 3 NADP + 10 H+ + Selenite  (cytosol)

8. 1-Phosphatidyl-D-myo-inositol inositolphosphohydrolase (rxn31671_c), EC 3.1.4.3
   Phosphatidylinositol + H2O ⇌ Inositol 1-phosphate + 1,2-Diacyl-sn-glycerol + ADP  (cytosol)
   Genes: lmh:LMHCC_2442

9. phospholipase C (rxn10633_c)
   H2O + 1-Phosphatidyl-myo-inositol ⇌ H+ + Inositol 1-phosphate + 1,2-Diacyl-sn-glycerol dihexadecanoyl  (cytosol)

10. palmitoyl-UDP-glucosyltransferase (monoglucosyl) (rxn10280_c)
   1,2-Diacyl-sn-glycerol dihexadecanoyl + UDP-glucose ⇌ Monoglucosyl-1,2 dipalmitoylglycerol + UDP  (cytosol)

11. palmitoyl-UDP-glucosyltransferase (diglucosyl) (rxn10271_c)
   UDP-glucose + Monoglucosyl-1,2 dipalmitoylglycerol ⇌ Diglucosyl-1,2 dipalmitoylglycerol + UDP  (cytosol)

12. Lipid composition (lipid_rxn)
   0.005 Phosphatidylglycerol dioctadecanoyl + 0.005 Phosphatidylglycerophosphate ditetradecanoyl + 0.005 Phosphatidylglycerophosphate dihexadecanoyl + 0.005 Diglucosyl-1,2 dipalmitoylglycerol + 0.005 Diglucosyl-1,2 dimyristoylglycerol + 0.005 Monoglucosyl-1,2 dipalmitoylglycerol + 0.005 Monoglucosyl-1,2 dimyristoylglycerol → Lipid  (cytosol)

13. Biomass Reaction (biomass_GmNeg)
   0.4 Protein biosynthesis + 0.15 RNA transcription + 0.05 DNA replication + 0.05 Lipid + 0.2 Cofactor Pool + 20 H2O + 20 ATP → Biomass + 20 ADP + 20 Phosphate  (cytosol)

14. 4-(phosphonooxy)threonine:NAD oxidoreductase (rxn11663_c), EC 1.1.1.262
   NAD + 4-(Phosphonooxy)-threonine → NADH + CO2 + 3-Amino-2-oxopropyl phosphate  (cytosol)
   Genes: rhj:HZY79_12550

15. R06200 (rxn15597_c), EC 3.2.1.4, 3.2.1.91
   2 Cellulose + H2O ⇌ CELB  (cytosol)
   Genes: kpf:IX53_00200

16. L-lysine:[tRNA(Ile2)]-cytidine34 ligase (AMP-forming) (rxn16439_c), EC 6.3.4.19
   [tRNA(Ile2)]-cytidine34 + ATP + L-Lysine ⇌ [tRNA(Ile2)]-lysidine34 + H2O + PPi + AMP  (cytosol)
   Genes: mhyv:MHSN_00510

17. (Deoxyribonucleotide)n:5'-phospho-(deoxyribonucleotide)m ligase (AMP-forming, NMN-forming) (rxn15043_c), EC 6.5.1.2
   DNA 5'-phosphate + NAD ⇌ DNA + AMP + Nicotinamide ribonucleotide  (cytosol)
   Genes: mhh:MYM_0113 or rum:CK1_05510

18. Atp:L-Selenomethione S-Adenosyltransferase (rxn03264_c), EC 2.5.1.6
   Selenomethionine + H2O + ATP ⇌ Se-Adenosylselenomethionine + Phosphate + PPi + H+  (cytosol)
   Genes: mco:MCJ_003760

19. ATP:adenylylsulfate 3'-phosphotransferase (rxn03372_c), EC 2.7.1.25
   ATP + Adenylylselenate ⇌ 3'-Phosphoadenylylselenate + ADP + H+  (cytosol)
   Genes: cfm:BJL90_12025 or aar:Acear_2132 or nio:NITINOP_1277

20. NADH:(quinone-acceptor) oxidoreductase (rxn06429_c), EC 1.6.5.2
   Vitamin K + NADH + H+ ⇌ Reduced Vitamin K + NAD  (cytosol)
   Genes: shal:SHALO_0995

21. Purine-Nucleoside:Phosphate Ribosyltransferase (rxn01684_c), EC 2.4.2.1
   Purine + Ribose 1-phosphate → Nebularine + Phosphate  (cytosol)
   Genes: mcy:MCYN_0344

22. B-Galactosidase (rxn29965_c), EC 3.2.1.108, 3.2.1.23
   Galactose + D-Glucose → LACT + H2O  (cytosol)
   Genes: cchv:BTM20_11505

23. Minor Teichoic Acid Synthesis (N=30) (rxn05263_c)
   30 UDP-N-acetyl-D-galactosamine + 30 H2O + 30 UDP-glucose ⇌ tcam + 30 UDP + 60 H+ + 30 UMP  (cytosol)

24. TECA4S (rxn10197_c)
   H2O + 30 UDP-glucose + 30 UDP-N-acetyl-D-galactosamine ⇌ 30 UDP + 30 H+ + 30 UMP + tcam  (cytosol)

25. RXN-1161 (rxn30778_c)
   Nitrite + 6 Reduced-ferredoxins ⇌ 6 Oxidized-ferredoxins + NH3  (cytosol)

26. rxn41598_c, EC 1.18.6.2
   40 H2O + 40 ATP + N2 + 12 Reduced-ferredoxins ⇌ 40 ADP + 40 Phosphate + 2 NH3 + 26 H+ + 3 H2 + 12 Oxidized-ferredoxins  (cytosol)

27. episterol ester hydrolase, yeast-specific (rxn13255_c)
   0.01 episterol ester, yeast-specific + H2O ⇌ 0.02 Palmitate + 0.03 ocdca + 0.015 Myristic acid + 0.01 Episterol + 0.655 hexadecenoate + 0.01 hexacosanoate + H+ + 0.27 octadecenoate  (cytosol)

28. rxn11305 (rxn11305_c)
   ATP + 8 NAD + 8 CoA + 8 FAD + Palmitate → 8 NADH + PPi + AMP + 8 Acetyl-CoA + 8 H+ + 8 FADH2  (cytosol)

29. Fatty acid oxidation (octadecenoate) (rxn10643_c)
   octadecenoate + 8 H2O + ATP + 8 NAD + 9 CoA + 7 FAD ⇌ 8 NADH + PPi + AMP + 9 Acetyl-CoA + 9 H+ + 7 FADH2  (cytosol)

30. b-ketoacyl synthetase (n-C14:0) (rxn05744_c)
   6 Malonyl-CoA + 12 NADPH + Acetyl-CoA + 17 H+ → 5 H2O + 12 NADP + 7 CoA + 6 CO2 + Myristic acid  (cytosol)

31. Phospholipase A2 (phosphatidate, n-C14:0) (periplasm) (rxn09145_c), EC 3.1.1.4
   1,2-ditetradecanoyl-sn-glycerol 3-phosphate + H2O ⇌ 1-tetradecanoyl-sn-glycerol 3-phosphate + 2 H+ + Myristic acid  (cytosol)

32. fatty acid synthase (n-C16:1) (rxn10665_c)
   3 NADPH + O2 + 4 H+ + Malonyl-CoA + Myristic acid ⇌ 3 H2O + 3 NADP + CoA + CO2 + hexadecenoate  (cytosol)

33. Fatty acid oxidation (n-C16:1) (rxn10663_c)
   7 H2O + ATP + 7 NAD + 8 CoA + 6 FAD + hexadecenoate ⇌ 7 NADH + PPi + AMP + 8 Acetyl-CoA + 8 H+ + 6 FADH2  (cytosol)

34. fatty acid oxidation (double bonds on even num. carbon), peroxisomal (rxn09472_c)
   6 H2O + 6 NAD + NADPH + 6 O2 + 6 CoA + Tetradecenoyl-CoA ⇌ 6 H2O2 + 6 NADH + NADP + 7 Acetyl-CoA + 6 H+  (cytosol)

35. Cofactor Pool (cofactor_rxn)
   0.005 ABEE + 0.005 Mn2+ + 0.005 BIOT + 0.005 PAN + 0.005 Pyridoxol + 0.005 Folate + 0.005 Nicotinamide + 0.005 Riboflavin + 0.005 Thiamin + 0.005 Co2+ + 0.005 Mg + 0.005 Na+ + 0.005 Ca2+ + 0.005 Fe2+ + 0.005 K+ + 0.005 Cl- + 0.005 Acetyl-CoA + 0.0005 CoA + 0.0005 FAD + 0.005 NAD + 0.005 NADH + 0.005 NADP + 0.005 NADPH + 0.005 ATP + 0.005 ADP + 0.5 Phosphate + 0.005 PPi + 0.005 GTP + 0.005 GDP → Cofactor Pool  (cytosol)

36. Lysophospholipase L (acyl-glycerophosphoglycerol) (rxn10082_c)
   acyl-glycerophosphoglycerol + H2O ⇌ H+ + 0.36 Palmitate + Glycerophosphoglycerol + 0.02 Myristic acid + 0.07 hexadecenoate + 0.5 octadecenoate + 0.05 tetradecenoate  (cytosol)

37. Phospholipase A (phosphatidylglycerol) (rxn10080_c)
   Phospatidylglycerol (Ecoli) + H2O ⇌ acyl-glycerophosphoglycerol + H+ + 0.36 Palmitate + 0.02 Myristic acid + 0.07 hexadecenoate + 0.5 octadecenoate + 0.05 tetradecenoate  (cytosol)

38. Phospholipase B (Phosphatidylcholine), Yeast-Specific (Extracellular) (rxn30421_c)
   H2O + 0.005 Lecithin ⇌ H+ + 0.27 Palmitate + 0.5 Glycerophosphocholine + 0.05 ocdca + 0.02 Decanoate + 0.06 ddca + 0.1 Myristic acid + 0.17 hexadecenoate + 0.24 octadecenoate + 0.09 octadecynoate  (cytosol)

39. Lysophospholipase L2 (2-acylglycerophosphoglycerol, n-C18:0) (rxn08850_c), EC 3.1.1.5
   2-Acyl-sn-glycero-3-phosphoglycerol octadecanoyl + H2O ⇌ Glycerophosphoglycerol + H+ + ocdca  (cytosol)

40. rxn11308 (rxn11308_c)
   ATP + 9 NAD + 9 CoA + 9 FAD + ocdca → 9 NADH + PPi + AMP + 9 Acetyl-CoA + 9 H+ + 9 FADH2  (cytosol)

41. 2-acyl-glycerophospho-glycerol acyltransferase (n-C18:0) (rxn07965_c), EC 2.3.1.40
   ATP + ocdca + 2-Acyl-sn-glycero-3-phosphoglycerol octadecanoyl ⇌ Phosphatidylglycerol dioctadecanoyl + PPi + AMP + H+  (cytosol)

42. fatty acid synthase (n-C12:0) (rxn09440_c)
   Decanoate + 2 NADPH + 3 H+ + Malonyl-CoA → H2O + 2 NADP + CoA + CO2 + ddca  (cytosol)

43. fatty acid synthase (n-C14:0) (rxn09437_c)
   ddca + 2 NADPH + 3 H+ + Malonyl-CoA → H2O + 2 NADP + CoA + CO2 + Myristic acid  (cytosol)

44. Lysophospholipase L1 (2-acylglycerophosphotidate, n-C14:0) (periplasm) (rxn08797_c), EC 3.1.1.5
   H2O + 1-tetradecanoyl-sn-glycerol 3-phosphate ⇌ H+ + Glycerol-3-phosphate + Myristic acid  (cytosol)

45. acyl-ACP:sn-glycerol-3-phosphate 1-O-acyltransferase (rxn14401_c), EC 2.3.1.15
   Acyl-[acyl-carrier protein] + Glycerol-3-phosphate ⇌ ACP + 1-Acyl-sn-glycerol 3-phosphate  (cytosol)
   Genes: nba:CUN60_11540 or mhh:MYM_0452 or mmo:MMOB4120

46. acyl-ACP:1-acyl-sn-glycerol-3-phosphate 2-O-acyltransferase (rxn14402_c), EC 2.3.1.51
   1-Acyl-sn-glycerol 3-phosphate + Acyl-[acyl-carrier protein] ⇌ 1,2-diacyl-sn-glycerol 3-phosphate + ACP  (cytosol)
   Genes: mhr:MHR_0416

47. glycoprotein-phosphatidylinositol phosphatidohydrolase (rxn07123_c), EC 3.1.4.50
   H2O ⇌ 1,2-diacyl-sn-glycerol 3-phosphate  (cytosol)

48. fatty-acyl-ACP synthase (n-C18:2ACP), mitochondrial (rxn09425_c)
   2 O2 + Malonyl-acyl-carrierprotein- + Palmitoyl-ACP + 4 NADPH + 4 H+ ⇌ Octadecynoyl-ACP + 5 H2O + 4 NADP + CO2 + ACP  (cytosol)

49. rxn11303 (rxn11303_c)
   12 NADPH + 12 H+ + 6 Malonyl-acyl-carrierprotein- + Acyl-[acyl-carrier protein] ⇌ Myristoyl-ACP + 6 H2O + 12 NADP + 6 CO2 + 6 ACP  (cytosol)

50. fatty-acyl-ACP synthase (n-C16:0ACP), mitochondrial (rxn09432_c)
   2 NADPH + H+ + Myristoyl-ACP + Malonyl-acyl-carrierprotein- ⇌ H2O + 2 NADP + CO2 + ACP + Palmitoyl-ACP  (cytosol)

51. fatty-acyl-ACP hydrolase (rxn09454_c), EC 3.1.2.14
   H2O + Octadecynoyl-ACP ⇌ octadecynoate + ACP  (cytosol)

52. 1-tetradecanoyl-sn-glycerol 3-phosphate O-acyltransferase (n-C14:0) (rxn08084_c), EC 2.3.1.51
   1-tetradecanoyl-sn-glycerol 3-phosphate + H+ + Myristoyl-ACP ⇌ 1,2-ditetradecanoyl-sn-glycerol 3-phosphate + ACP  (cytosol)

53. myristoyl-1-acylglycerol-3-phosphate O-acyltransferase (rxn10212_c), EC 2.3.1.51
   Myristoyl-CoA + H+ + 1-tetradecanoyl-sn-glycerol 3-phosphate ⇌ CoA + 1,2-ditetradecanoyl-sn-glycerol 3-phosphate  (cytosol)

54. CDP-diacylglycerol synthetase (n-C14:0) (rxn08307_c), EC 2.7.7.41
   CTP + 1,2-ditetradecanoyl-sn-glycerol 3-phosphate ⇌ PPi + H+ + CDP-1,2-ditetradecanoylglycerol  (cytosol)

55. Phosphatidylglycerol synthase (n-C14:0) (rxn09109_c), EC 2.7.8.5
   CDP-1,2-ditetradecanoylglycerol + Glycerol-3-phosphate ⇌ Phosphatidylglycerophosphate ditetradecanoyl + CMP  (cytosol)

56. diacylglycerol kinase (n-C14:0) (rxn08295_c), EC 2.7.1.107
   1,2-Diacyl-sn-glycerol ditetradecanoyl + ATP ⇌ ADP + 1,2-ditetradecanoyl-sn-glycerol 3-phosphate  (cytosol)

57. Phosphatidylglycerol synthase (n-C16:0) (rxn09111_c), EC 2.7.8.5
   Glycerol-3-phosphate + CDP-1,2-dihexadecanoylglycerol ⇌ Phosphatidylglycerophosphate dihexadecanoyl + CMP  (cytosol)

58. fatty-acid--CoA ligase (tetradecenoate), peroxisomal (rxn09451_c)
   tetradecenoate + ATP + CoA ⇌ Tetradecenoyl-CoA + PPi + AMP  (cytosol)

59. Myristicoyl-CoA desaturase (n-C14:0CoA -> n-C14:1CoA) (rxn09460_c)
   NADPH + O2 + 2 H+ + Myristoyl-CoA ⇌ 2 H2O + NADP + Tetradecenoyl-CoA  (cytosol)

60. Aminotransferase (rxn11204_c)
   L-Tryptophan + 4-methylthio 2-oxobutyrate → L-Methionine + p-hydroxyphenylpyruvate  (cytosol)

61. Protein synthesis (B. subtilis) (rxn05296_c)
   0.1546 L-Histidine + 0.4928 L-Glutamate + 0.7723 Glycine + 0.5051 L-Alanine + 0.6114 L-Lysine + 0.2801 L-Aspartate + 0.3653 L-Arginine + 0.4928 L-Glutamine + 0.4091 L-Serine + 0.2145 L-Methionine + 0.1028 L-Tryptophan + 0.3329 L-Phenylalanine + 0.2097 L-Tyrosine + 0.1073 L-Cysteine + 0.6555 L-Leucine + 0.3041 L-Proline + 0.2801 L-Asparagine + 0.5807 L-Valine + 0.3526 L-Threonine + 0.5107 L-Isoleucine ⇌ Protein  (cytosol)

62. rxn05787 (rxn05787_c)
   Protein ⇌ L-Glutamyl-tRNA-Glu  (cytosol)

63. L Glutamate Trna Glu Ligase Amp Forming (rxn31475_c)
   33 ATP + 26 L-Glutamate + 12 tRNA-Glu ⇌ 22 PPi + 43 AMP + 39 H+ + 6 L-Glutamyl-tRNA-Glu  (cytosol)

64. protein synthesis reaction (rxn12192_c)
   0.01 L-Histidyl-tRNA(His) + 4.2 ATP + 0.05 L-Lysyl-tRNA + 0.13 L-Alanyl-tRNA + 0.07 L-Leucyl-tRNA + 0.03 L-Arginyl-tRNA + 0.04 Gln-tRNA(Gln) + 0.2 Glycyl-tRNA(Gly) + 0.02 L-Methionyl-tRNA + 0.04 L-Seryl-tRNA(Ser) + 0.08 L-Valyl-tRNA(Val) + 0.04 L-Prolyl-tRNA(Pro) + 0.02 L-Tyrosyl-tRNA(Tyr) + 0.04 L-Aspartyl-tRNA(Asp) + 0.04 L-Glutamyl-tRNA-Glu + 0.05 L-Threonyl-tRNA(Thr) + 0.02 L-Cysteinyl-tRNA(Cys) + 0.05 L-Isoleucyl-tRNA(Ile) + 0.04 Asn-tRNA(Asn) + 0.02 L-Phenylalanyl-tRNA(Phe) + 0.01 L-Tryptophanyl-tRNA(Trp) ⇌ 0.01 tRNA(His) + 4.2 ADP + 4.2 Phosphate + 0.0988 Protein + 0.02 tRNA(Tyr) + 0.13 tRNA(Ala) + 0.03 tRNA(Arg) + 0.04 tRNA(Asn) + 0.04 tRNA(Asp) + 0.02 tRNA(Cys) + 0.04 tRNA(Gln) + 0.04 tRNA-Glu + 0.2 tRNA(Gly) + 0.05 tRNA(Ile) + 0.07 tRNA(Leu) + 0.05 tRNA(Lys) + 0.02 tRNA(Met) + 0.02 tRNA(Phe) + 0.04 tRNA(Pro) + 0.04 tRNA(Ser) + 0.05 tRNA(Thr) + 0.01 tRNA(Trp) + 0.08 tRNA(Val)  (cytosol)

65. Glutamyl-tRNA synthetase, mitochondrial (rxn13032_c)
   ATP + L-Glutamate ⇌ PPi + AMP + L-Glutamyl-tRNA-Glu  (cytosol)

66. Protein biosynthesis (protein_rxn)
   0.5 L-Alanine + 0.25 L-Arginine + 0.5 L-Asparagine + 0.5 L-Aspartate + 0.05 L-Cysteine + 0.25 L-Glutamine + 0.5 L-Glutamate + 0.5 Glycine + 0.05 L-Histidine + 0.5 L-Isoleucine + 0.5 L-Leucine + 0.5 L-Lysine + 0.25 L-Methionine + 0.5 L-Phenylalanine + 0.25 L-Proline + 0.5 L-Serine + 0.5 L-Threonine + 0.05 L-Tryptophan + 0.25 L-Tyrosine + 0.5 L-Valine + H2O + 20 ATP → Protein biosynthesis + 20 ADP + 20 Phosphate  (cytosol)

67. aminopeptidase (met-ala) (rxn30247_c)
   L-met-L-ala + H2O ⇌ L-Alanine + L-Methionine  (cytosol)

68. Ornithine Ketoacid Aminotransferase (rxn38907_c), EC 2.6.1.13
   Ornithine + Pyruvate ⇌ L-Glutamate5-semialdehyde + L-Alanine  (cytosol)

69. Selenocysteine reductase (rxn35484_c)
   Pyridoxine phosphate + Selenocysteine ⇌ Pyridoxal phosphate + L-Alanine + H+ + Selenide  (cytosol)

70. RXN-11040 (rxn28171_c)
   Selenide ⇌ Selenocysteine  (cytosol)

71. rxn45871_c
   ADP + Phosphate + L-Glutamate5-semialdehyde → ATP + NADPH + L-Glutamate + H+  (cytosol)

72. Glutamate Synthase (rxn33967_c), EC 1.4.1.13
   Glutamine + NADPH + 2-Oxoglutarate + H+ ⇌ NADP + 2 L-Glutamate  (cytosol)

73. DNA replication (dna_rxn)
   dATP + 0.5 dCTP + TTP + 0.5 dGTP + 4 ATP + H2O → DNA replication + 4 ADP + 4 Phosphate + PPi  (cytosol)

74. RNA transcription (rna_rxn)
   0.5 CTP + 0.5 UTP + 2 ATP + 0.5 GTP + H2O → RNA transcription + 2 ADP + 2 Phosphate + PPi  (cytosol)

75. Imidazoleglycerol-phosphate dehydratase (rxn30136_c)
   episterol ester, yeast-specific ⇌ imidazole acetol-phosphate + H2O  (cytosol)

76. Rxnbwi-17.D (rxn38695_c)
   NADP → ATP + NAD  (cytosol)

77. Nitrite:Nitrite Oxidoreductase (rxn16597_c), EC 1.7.6.1
   3 Nitrite ⇌ Nitrate + H2O + H+ + 2 NO  (cytosol)

78. Nitric Oxide,Nad(P)H:Oxygen Oxidoreductase (rxn20769_c), EC 1.14.12.17
   2 O2 + 2 NO + NADH-P-OR-NOP ⇌ H+ + 2 Nitrate + NAD(P)+  (cytosol)

79. biotin synthase (ala-L producing) (rxn10089_c)
   L-Cysteine + Dethiobiotin → L-Alanine + 2 H+ + BIOT  (cytosol)

80. ADP Glucose Pyrophosphorylase (rxn33894_c), EC 2.7.7.27
   50 ATP + 50 Glucose-1-phosphate ⇌ 50 ADP + 50 PPi + Starch  (cytosol)

81. [matodextrin has been excluded, C unbalanced]beta-amylase (BMY1) / 1,4-alpha-D-glucan maltohydrolase (rxn34305_c), EC 3.2.1.2
   Starch + H2O ⇌ Maltose  (cytosol)
   Genes: mcy:MCYN_0026

82. Alpha-Amylase, Amy3, Putative / 1,4-Alpha-D-Glucan Glucanohydrolase, Putative (rxn31228_c), EC 3.2.1.1
   Starch ⇌ Dextrin  (cytosol)
   Genes: mcy:MCYN_0026

83. CDP diacylglycerol inositon 3-phosphatidyltransferase (rxn10737_c)
   L-Inositol + CDP-1,2-dihexadecanoylglycerol ⇌ 1-Phosphatidyl-myo-inositol + CMP + H+  (cytosol)

84. Urea Amidohydrolase (rxn31388_c)
   2 H2O + 2 Urea → 2 CO2 + 3 NH3  (cytosol)

85. rxn47591_c
   NAD ⇌ Nicotinamide + N1-(beta-D-ribosyl)adenosine 5'(P1),5''(P2)-cyclic diphosphate  (cytosol)

86. rxn47816_c
   N1-(beta-D-ribosyl)adenosine 5'(P1),5''(P2)-cyclic diphosphate + H2O ⇌ Phosphoribosyl-AMP + 3 H+  (cytosol)

87. Phosphatidylglycerol phosphate phosphatase (Ecoli) (rxn10107_c), EC 3.1.3.27
   H2O + Phosphatidylglycerophosphate ⇌ Phospatidylglycerol (Ecoli) + Phosphate  (cytosol)

88. RXN-2946 (rxn30813_c)
   Indoleacetate + L-Aspartate ⇌ (2S)-2-[2-(1H-indol-3-yl)acetamido]butanedioate + H2O  (cytosol)

89. R02818 (rxn15366_c)
   L-Cysteine → L-Serine  (cytosol)

90. L-serine:tRNASec ligase (AMP-forming) (rxn31730_c), EC 6.1.1.11
   tRNA(Sec) + ATP + L-Serine ⇌ L-Seryl-tRNA(Sec) + 2 ADP + PPi + AMP  (cytosol)
   Genes: mpho:DA803_02710

91. UGT2_BS (rxn05284_c)
   3 UDP-glucose + 0.01 1,2-Diacyl-sn-glycerol ⇌ 0.01 t12dg_BS + 3 UDP + 3 H+  (cytosol)

92. UDP-glucosyltransferase (triglucosyl) (rxn12669_c)
   d12dg_BS + UDP-glucose ⇌ t12dg_BS + UDP + H+  (cytosol)

93. Valine:(S)-3-methyl-2-oxopentanoate aminotransferase (rxn01577_c), EC 2.6.1.32
   L-Valine + 3MOP ⇌ 3-Methyl-2-oxobutanoate + L-Isoleucine  (cytosol)

94. Imidazole Glycerol Phosphate Synthase (rxn33998_c), EC 2.4.2.-, 4.2.1.19
   Glutamine + phosphoribulosylformimino-AICAR-phosphate → H2O + L-Glutamate + H+ + imidazole acetol-phosphate + AICAR  (cytosol)

95. Threonine dehydrogenase (rxn13143_c)
   H2O + NAD + L-Threonine ⇌ NADH + Acetate + Glycine + 2 H+  (cytosol)

96. Glycine/Sarcosine/Dimethylglycine N-Methyltransferase (rxn23650_c), EC 2.1.1.162
   3 S-Adenosyl-L-methionine + Glycine ⇌ BET + 3 S-Adenosyl-homocysteine + 3 H+  (cytosol)

97. S-Adenosyl-L-methionine:tRNA (guanine-N1-)-methyltransferase (rxn11548_c)
   tRNA guanine + S-Adenosyl-L-methionine ⇌ tRNA containing N1-methylguanine + S-Adenosyl-homocysteine + H+  (cytosol)
   Genes: mhr:MHR_0289

98. S-adenosyl-L-methionine:rRNA (guanine-N2-)-methyltransferase (rxn07214_c), EC 2.1.1.171, 2.1.1.172, 2.1.1.173
   rRNA + S-Adenosyl-L-methionine ⇌ rRNA containing N2-methylguanine + S-Adenosyl-homocysteine  (cytosol)
   Genes: cov:EKO29_19985 or brm:Bmur_2010 or fnu:FN0907 or dsf:UWK_00711 or mcd:MCRO_0060

99. myristoyl-UDP-glucosyltransferase (monoglucosyl) (rxn10281_c)
   UDP-glucose + 1,2-Diacyl-sn-glycerol ditetradecanoyl ⇌ UDP + Monoglucosyl-1,2 dimyristoylglycerol  (cytosol)

100. myristoyl-UDP-glucosyltransferase (diglucosyl) (rxn10272_c)
   Monoglucosyl-1,2 dimyristoylglycerol + UDP-glucose ⇌ Diglucosyl-1,2 dimyristoylglycerol + UDP  (cytosol)

101. UDP-glucosyltransferase (monoglucosyl) (rxn12667_c)
   UDP-glucose + 1,2-Diacyl-sn-glycerol ⇌ m12dg_BS + UDP + H+  (cytosol)

102. UDP-glucosyltransferase (diglucosyl) (rxn12668_c)
   UDP-glucose + m12dg_BS ⇌ UDP + H+ + d12dg_BS  (cytosol)

103. rxn12071 (rxn12071_c)
   Cadaverine ⇌ Lupanine  (cytosol)

104. rxn40611_c, EC 1.14.11.48
   O2 + 2-Oxoglutarate + XAN → CO2 + Succinate + Urate  (cytosol)

105. choline oxidase (rxn11744_c), EC 1.1.3.17
   H2O + 2 O2 + Choline → 2 H2O2 + H+ + BET  (cytosol)

106. para-aminobenzoate synthetase component II (rxn11258_c)
   L-Glutamine + Chorismate → Pyruvate + L-Glutamate + H+ + ABEE  (cytosol)

107. acyl-CoA:malonyl-CoA C-acyltransferase (decarboxylating, oxoacyl- (rxn05017_c), EC 2.3.1.161
   Dihydromonacolin L → 11 NADPH + S-Adenosyl-L-methionine + Acetyl-CoA + 10 H+ + 8 Malonyl-CoA  (cytosol)

108. biotin-synthase--ala-L-producing (rxn13428_c)
   Dethiobiotin + 2 S-Adenosyl-L-methionine + L-Cysteine → BIOT + L-Alanine + 2 L-Methionine + 2 Deoxyadenosine  (cytosol)